output_orthofinder_from_IAI1 (PaulineGHG/aucomana), a genome-scale metabolic model of an organism or community that the file does not name: subsystems with one or two reactions (part 4 of 6)

- (S)-lactaldehyde + H2O + NAD+ → (S)-lactate + NADH + 2 H+ in the cytosol. aldehyde dehydrogenase A, NAD-linked, encoded by (SF1797) or (SF3626).
Subsystem: L-rhamnose degradation II

- (S)-lactaldehyde + H2O + NAD+ → (S)-lactate + NADH + 2 H+ in the cytosol. aldehyde dehydrogenase A, NAD-linked, encoded by (SF1797) or (SF3626).
Subsystem: L-lactaldehyde degradation (aerobic)

- (S)-propane-1,2-diol + NAD+ ⇌ (S)-lactaldehyde + NADH + H+ in the cytosol. L-1,2-propanediol oxidoreductase, encoded by SF2813.
Subsystem: L-lactaldehyde degradation (anaerobic)

- L-cysteine + H2O → pyruvate + hydrogen sulfide + ammonium in the cytosol. tryptophanase/L-cysteine desulfhydrase, PLP-dependent, encoded by SF3754.
Subsystem: hydrogen sulfide biosynthesis II (mammalian)

- an L-leucyl-[tRNALeu] + an N-terminal L-lysyl-[protein] → a [protein] N-terminal L-leucyl-L-lysine + H+ + a tRNALeu in the cytosol. leucyl/phenylalanyl-tRNA-protein transferase, encoded by SF0844.
- an L-leucyl-[tRNALeu] + an N-terminal arginyl-[protein] → a [protein] N-terminal L-leucyl-L-arginine + a tRNALeu + H+ in the cytosol. leucyl/phenylalanyl-tRNA-protein transferase, encoded by SF0844.
Subsystem: N-end rule pathway I (prokaryotic)

- L-xylulose 5-phosphate → L-ribulose 5-phosphate in the cytosol. L-xylulose 5-phosphate 3-epimerase, encoded by SF4352.
- L-ribulose 5-phosphate ⇌ D-xylulose 5-phosphate in the cytosol. L-ribulose-5-phosphate 4-epimerase, encoded by (SF4353) or (SF0056).
Subsystem: L-lyxose degradation

- L-lysine + H+ → cadaverine + CO2 in the cytosol. lysine decarboxylase 2, constitutive, encoded by SF0176.
Subsystem: PWY0-1601

- L-lysine + H+ → cadaverine + CO2 in the cytosol. lysine decarboxylase 2, constitutive, encoded by SF0176.
Subsystem: L-lysine degradation I

- L-lysine + H+ → cadaverine + CO2 in the cytosol. lysine decarboxylase 2, constitutive, encoded by SF0176.
Subsystem: desferrioxamine E biosynthesis

- L-lysine + H+ → cadaverine + CO2 in the cytosol. lysine decarboxylase 2, constitutive, encoded by SF0176.
Subsystem: bisucaberin biosynthesis

- L-lysine + H+ → cadaverine + CO2 in the cytosol. lysine decarboxylase 2, constitutive, encoded by SF0176.
Subsystem: L-lysine degradation X

- L-lysine + H+ → cadaverine + CO2 in the cytosol. lysine decarboxylase 2, constitutive, encoded by SF0176.
Subsystem: desferrioxamine B biosynthesis

- L-lysine + H+ → cadaverine + CO2 in the cytosol. lysine decarboxylase 2, constitutive, encoded by SF0176.
Subsystem: aminopropylcadaverine biosynthesis

- L-lysine + H+ → cadaverine + CO2 in the cytosol. lysine decarboxylase 2, constitutive, encoded by SF0176.
Subsystem: lupanine biosynthesis

- malonyl-CoA + a soluble [acyl-carrier protein] → CoA + a malonyl-[acp] in the cytosol. malonyl-CoA-[acyl-carrier-protein] transacylase, encoded by SF1096.
Subsystem: mupirocin biosynthesis

- malonyl-CoA + a soluble [acyl-carrier protein] → CoA + a malonyl-[acp] in the cytosol. malonyl-CoA-[acyl-carrier-protein] transacylase, encoded by SF1096.
Subsystem: fatty acid biosynthesis (plant mitochondria)

- acetyl-CoA + a [carboxyl-carrier protein dimer]-N6-carboxybiotinyl-L-lysine → a [biotin carboxyl-carrier-protein dimer]-N6-biotinyl-L-lysine + malonyl-CoA in the cytosol. putative semialdehyde dehydrogenase, encoded by (SF2392) or (SF2395) or (SF0175).
- malonyl-CoA + a soluble [acyl-carrier protein] → CoA + a malonyl-[acp] in the cytosol. malonyl-CoA-[acyl-carrier-protein] transacylase, encoded by SF1096.
Subsystem: fatty acid biosynthesis initiation I

- glyoxylate + acetyl-CoA + H2O → H+ + (S)-malate + CoA in the cytosol. malate synthase G, encoded by SF3015.
Subsystem: D-xylose degradation IV

- glyoxylate + acetyl-CoA + H2O → H+ + (S)-malate + CoA in the cytosol. malate synthase G, encoded by SF3015.
Subsystem: glycolate and glyoxylate degradation II

- glyoxylate + acetyl-CoA + H2O → H+ + (S)-malate + CoA in the cytosol. malate synthase G, encoded by SF3015.
- (R)-methylmalonyl-CoA ⇌ succinyl-CoA in the cytosol. methylmalonyl-CoA mutase, encoded by SF2902.
Subsystem: crotonyl-CoA/ethylmalonyl-CoA/hydroxybutyryl-CoA cycle (engineered)

- glyoxylate + acetyl-CoA + H2O → H+ + (S)-malate + CoA in the cytosol. malate synthase G, encoded by SF3015.
Subsystem: L-arabinose degradation IV

- D-mannitol 1-phosphate + NAD+ ⇌ H+ + β-D-fructofuranose 6-phosphate + NADH in the cytosol. mannitol-1-phosphate dehydrogenase, NAD(P)-binding, encoded by SF3634.
Subsystem: mannitol degradation I

- D-mannopyranose 6-phosphate ⇌ β-D-fructofuranose 6-phosphate in the cytosol. mannose-6-phosphate isomerase, encoded by SF1636.
Subsystem: beta-1,4-D-mannosyl-N-acetyl-D-glucosamine degradation

- an [HPr protein]-Nπ-phospho-L-histidine [cytosol] + D-Mannose [extracellular] → D-mannopyranose 6-phosphate [cytosol] + an [HPr]-L-histidine [cytosol]. glucose-specific enzyme IIA component of PTS, encoded by (SF2155) or (SF0614) or (SF4030) or (SF3780) or (SF2254) or (SF3175) or (SF1490) or (SF3244) or (SF3168) or (SF2726) or (SF3733) or (SF2727) or (SF1411) or (SF2472) or (SF1105) or (SF1645) or (SF3171) or (SF3633) or (SF1488) or (SF2156) or (SF4350) or (SF1489) or (SF3176) or (SF0566) or (SF4349).
- D-mannopyranose 6-phosphate ⇌ β-D-fructofuranose 6-phosphate in the cytosol. mannose-6-phosphate isomerase, encoded by SF1636.
Subsystem: D-mannose degradation I

- D-mannopyranose 6-phosphate ⇌ β-D-fructofuranose 6-phosphate in the cytosol. mannose-6-phosphate isomerase, encoded by SF1636.
Subsystem: beta-(1,4)-mannan degradation

- D-mannopyranose 6-phosphate ⇌ β-D-fructofuranose 6-phosphate in the cytosol. mannose-6-phosphate isomerase, encoded by SF1636.
- D-glucopyranose 6-phosphate ⇌ β-D-fructofuranose 6-phosphate in the cytosol. glucosephosphate isomerase, encoded by SF4180.
Subsystem: 1,5-anhydrofructose degradation

- D-mannopyranose 6-phosphate ⇌ β-D-fructofuranose 6-phosphate in the cytosol. mannose-6-phosphate isomerase, encoded by SF1636.
Subsystem: mannitol degradation II

- D-mannopyranose 6-phosphate ⇌ β-D-fructofuranose 6-phosphate in the cytosol. mannose-6-phosphate isomerase, encoded by SF1636.
Subsystem: PWY3O-1743

- D-mannopyranose 6-phosphate ⇌ β-D-fructofuranose 6-phosphate in the cytosol. mannose-6-phosphate isomerase, encoded by SF1636.
Subsystem: mannitol biosynthesis

- a 5,10-methylenetetrahydrofolate + NADP+ ⇌ a 5,10-methenyltetrahydrofolate + NADPH in the cytosol. bifunctional 5,10-methylene-tetrahydrofolate dehydrogenase and 5,10-methylene-tetrahydrofolate cyclohydrolase, encoded by SF0460.
- a 5,10-methenyltetrahydrofolate + H2O ⇌ an N10-formyltetrahydrofolate + H+ in the cytosol. bifunctional 5,10-methylene-tetrahydrofolate dehydrogenase and 5,10-methylene-tetrahydrofolate cyclohydrolase, encoded by SF0460.
Subsystem: formate assimilation into 5,10-methylenetetrahydrofolate

- a 5,10-methylenetetrahydrofolate + NADP+ ⇌ a 5,10-methenyltetrahydrofolate + NADPH in the cytosol. bifunctional 5,10-methylene-tetrahydrofolate dehydrogenase and 5,10-methylene-tetrahydrofolate cyclohydrolase, encoded by SF0460.
- a 5,10-methenyltetrahydrofolate + H2O ⇌ an N10-formyltetrahydrofolate + H+ in the cytosol. bifunctional 5,10-methylene-tetrahydrofolate dehydrogenase and 5,10-methylene-tetrahydrofolate cyclohydrolase, encoded by SF0460.
Subsystem: reductive acetyl coenzyme A pathway I (homoacetogenic bacteria)

- a 5,10-methenyltetrahydrofolate + H2O ⇌ an N10-formyltetrahydrofolate + H+ in the cytosol. bifunctional 5,10-methylene-tetrahydrofolate dehydrogenase and 5,10-methylene-tetrahydrofolate cyclohydrolase, encoded by SF0460.
Subsystem: L-histidine degradation III

- (R)-methylmalonyl-CoA ⇌ succinyl-CoA in the cytosol. methylmalonyl-CoA mutase, encoded by SF2902.
Subsystem: conversion of succinate to propanoate

- (R)-methylmalonyl-CoA ⇌ succinyl-CoA in the cytosol. methylmalonyl-CoA mutase, encoded by SF2902.
Subsystem: propanoyl CoA degradation I

- S-methyl-5'-thioadenosine + H2O → 5-(methylsulfanyl)-D-ribose + adenine in the cytosol. 5'-methylthioadenosine/S-adenosylhomocysteine nucleosidase, encoded by SF0151.
Subsystem: S-methyl-5'-thioadenosine degradation IV

- S-methyl-5'-thioadenosine + H2O → 5-(methylsulfanyl)-D-ribose + adenine in the cytosol. 5'-methylthioadenosine/S-adenosylhomocysteine nucleosidase, encoded by SF0151.
Subsystem: S-methyl-5'-thioadenosine degradation I

- H2O + 1D-myo-inositol 3-monophosphate → myo-inositol + phosphate in the cytosol. inositol monophosphatase, encoded by (SF2580) or (SF1006).
Subsystem: myo-inositol biosynthesis

- a myristoyl-[acp] + α-Kdo-(2->4)-α-Kdo-(2->6)-(lauroyl)-lipid IVA (E. coli) → α-D-Kdo-(2→4)-α-D-Kdo-(2→6)-lipid A (E. coli) + a soluble [acyl-carrier protein] in the cytosol. myristoyl-acyl carrier protein (ACP)-dependent acyltransferase, encoded by SF1865.
Subsystem: (Kdo)2-lipid A biosynthesis I

- N-Acetyl-D-glucosamine + ATP → N-acetyl-D-glucosamine 6-phosphate + H+ + ADP in the cytosol. N-acetyl-D-glucosamine kinase, encoded by SF1123.
Subsystem: N-acetylglucosamine degradation II

- UDP-N-acetyl-α-D-muramoyl-L-alanyl-γ-D-glutamyl-meso-2,6-diaminopimeloyl-D-alanyl-D-alanine + di-trans,octa-cis-undecaprenyl phosphate → undecaprenyldiphospho-N-acetylmuramoyl-L-alanyl-γ-D-glutamyl-meso-2,6-diaminopimeloyl-D-alanyl-D-alanine + UMP in the cytosol. UDP-N-acetylmuramoyl-L-alanyl-D-glutamyl-meso-2,6-diaminopimelyl-D-alanyl-D-alanine:undecaprenyl-phosphate transferase, encoded by SF0084.
- undecaprenyldiphospho-N-acetylmuramoyl-L-alanyl-γ-D-glutamyl-meso-2,6-diaminopimeloyl-D-alanyl-D-alanine + UDP-N-acetyl-α-D-glucosamine ⇌ H+ + ditrans,octacis-undecaprenyldiphospho-[(N-acetyl-β-D-glucosaminyl)-(1,4)-]-N-acetyl-α-D-muramoyl-L-alanyl-γ-D-glutamyl-meso-2,6-diaminopimeloyl-D-alanyl-D-alanine + UDP in the cytosol. UDP-N-acetyl-D-glucosamine:N-acetylmuramoyl-L-alanyl-D-glutamyl-meso-2,6-diaminopimelyl-D-alanyl-D-alanine-diphosphoundecaprenol 4-β-N-acetylglucosaminlytransferase, encoded by SF0087.
Subsystem: peptidoglycan biosynthesis I (meso-diaminopimelate containing)

- NAD+ + ATP → H+ + NADP+ + ADP in the cytosol. NAD kinase, encoded by SF2674.
- NADPH [cytosol] + NAD+ [cytosol] + H+ [cytosol] ⇌ NADP+ [cytosol] + NADH [cytosol] + H+ [extracellular]. pyridine nucleotide transhydrogenase, encoded by (SF1623) or (SF1624).
Subsystem: NAD phosphorylation and transhydrogenation

- NAD+ + ATP → H+ + NADP+ + ADP in the cytosol. NAD kinase, encoded by SF2674.
Subsystem: mitochondrial NADPH production (yeast)

- NAD+ + ATP → H+ + NADP+ + ADP in the cytosol. NAD kinase, encoded by SF2674.
- NADPH [cytosol] + NAD+ [cytosol] + H+ [cytosol] ⇌ NADP+ [cytosol] + NADH [cytosol] + H+ [extracellular]. pyridine nucleotide transhydrogenase, encoded by (SF1623) or (SF1624).
Subsystem: NAD phosphorylation and dephosphorylation

- NAD+ + ATP → H+ + NADP+ + ADP in the cytosol. NAD kinase, encoded by SF2674.
Subsystem: PWY-8148

- 5 H+ [cytosol] + a ubiquinone [cytosol] + NADH [cytosol] ⇌ 4 H+ [extracellular] + NAD+ [cytosol] + an ubiquinol [cytosol]. respiratory NADH dehydrogenase 2/cupric reductase, encoded by (SF2361) or (SF1113) or (SF2357) or (SF2362) or (SF2359) or (SF2360) or (SF2363).
- a ubiquinone + succinate → an ubiquinol + fumarate in the cytosol. fumarate reductase (anaerobic), encoded by (SF4311) or (SF4312) or (SF0573) or (SF0574).
Subsystem: aerobic respiration I (cytochrome c)

- 5 H+ [cytosol] + a ubiquinone [cytosol] + NADH [cytosol] ⇌ 4 H+ [extracellular] + NAD+ [cytosol] + an ubiquinol [cytosol]. respiratory NADH dehydrogenase 2/cupric reductase, encoded by (SF2361) or (SF1113) or (SF2357) or (SF2362) or (SF2359) or (SF2360) or (SF2363).
Subsystem: Fe(II) oxidation

- 5 H+ [cytosol] + a ubiquinone [cytosol] + NADH [cytosol] ⇌ 4 H+ [extracellular] + NAD+ [cytosol] + an ubiquinol [cytosol]. respiratory NADH dehydrogenase 2/cupric reductase, encoded by (SF2361) or (SF1113) or (SF2357) or (SF2362) or (SF2359) or (SF2360) or (SF2363).
- 2 an ubiquinol [cytosol] + dioxygen [cytosol] + 4 H+ [cytosol] → 2 a ubiquinone [cytosol] + 4 H+ [extracellular] + 2 H2O [cytosol]. cytochrome bd-II oxidase, encoded by (SF0981) or (SF0563) or (SF3273) or (SF0980) or (SF0564).
Subsystem: NADH to cytochrome bd oxidase electron transfer I

- 5 H+ [cytosol] + a ubiquinone [cytosol] + NADH [cytosol] ⇌ 4 H+ [extracellular] + NAD+ [cytosol] + an ubiquinol [cytosol]. respiratory NADH dehydrogenase 2/cupric reductase, encoded by (SF2361) or (SF1113) or (SF2357) or (SF2362) or (SF2359) or (SF2360) or (SF2363).
Subsystem: NADH to cytochrome bo oxidase electron transfer I

- NAD+ + H2O → AMP + β-nicotinamide D-ribonucleotide + 2 H+ in the cytosol. NADH pyrophosphatase, encoded by SF4068.
- β-nicotinamide D-ribonucleotide + H2O → 1-(β-D ribofuranosyl)nicotinamide + phosphate in the cytosol. bifunctional UDP-sugar hydrolase and 5'-nucleotidase, encoded by SF0425.
Subsystem: NAD salvage pathway III (to nicotinamide riboside)

- N-Acetyl-D-mannosamine + ATP → H+ + N-acetyl-D-mannosamine 6-phosphate + ADP in the cytosol. putative N-acetylmannosamine kinase, encoded by SF3258.
Subsystem: CMP-N-acetylneuraminate biosynthesis I (eukaryotes)

- nicotinamide + H2O → ammonium + nicotinate in the cytosol. nicotinamidase/pyrazinamidase, encoded by SF1455.
Subsystem: aldoxime degradation

- H+ + nitrate + NADPH → nitrite + NADP+ + H2O in the cytosol. molybdenum-cofactor-assembly chaperone, encoded by (SF2290) or (SF1230) or (SF1227) or (SF1229) or (SF1228).
- nitrite + 3 NAD(P)H + 5 H+ → ammonium + 3 NAD(P)+ + 2 H2O in the cytosol. nitrite reductase, encoded by (SF3385) or (SF3384).
Subsystem: nitrate reduction V (assimilatory)

- ATP + 4-amino-2-methyl-5-pyrimidinemethanol → H+ + ADP + 4-amino-2-methyl-5-(phosphooxymethyl)pyrimidine in the cytosol. pyridoxal-pyridoxamine kinase/hydroxymethylpyrimidine kinase, encoded by (SF2473) or (SF2165).
- 4-amino-2-methyl-5-(phosphooxymethyl)pyrimidine + ATP → 4-amino-2-methyl-5-(diphosphooxymethyl)pyrimidine + ADP in the cytosol. bifunctional hydroxy-methylpyrimidine kinase and hydroxy-phosphomethylpyrimidine kinase, encoded by SF2165.
Subsystem: hydroxymethylpyrimidine salvage

- L-ornithine + carbamoyl phosphate ⇌ H+ + L-citrulline + phosphate in the cytosol. ornithine carbamoyltransferase 1, encoded by SF4235.
Subsystem: L-ornithine degradation II (Stickland reaction)

- L-ornithine + carbamoyl phosphate ⇌ H+ + L-citrulline + phosphate in the cytosol. ornithine carbamoyltransferase 1, encoded by SF4235.
- (S)-1-pyrroline-5-carboxylate + NAD(P)H + 2 H+ → L-proline + NAD(P)+ in the cytosol. pyrroline-5-carboxylate reductase, NAD(P)-binding, encoded by SF0322.
Subsystem: PWY-8187

- carbamate + ATP ⇌ carbamoyl phosphate + ADP in the cytosol. putative carbamate kinase, encoded by (SF0030) or (SF0452) or (SF0029).
- L-ornithine + carbamoyl phosphate ⇌ H+ + L-citrulline + phosphate in the cytosol. ornithine carbamoyltransferase 1, encoded by SF4235.
Subsystem: L-citrulline degradation

- H+ + L-ornithine → CO2 + putrescine in the cytosol. ornithine decarboxylase, constitutive, encoded by SF2962.
Subsystem: putrescine biosynthesis III

- H+ + L-ornithine → CO2 + putrescine in the cytosol. ornithine decarboxylase, constitutive, encoded by SF2962.
Subsystem: superpathway of ornithine degradation

- oxaloacetate + H+ → pyruvate + CO2 in the cytosol. putative fused malic enzyme oxidoreductase; putative phosphotransacetylase, encoded by (SF2505) or (SF1860) or (SF1746).
Subsystem: methylgallate degradation

- oxaloacetate + H+ → pyruvate + CO2 in the cytosol. putative fused malic enzyme oxidoreductase; putative phosphotransacetylase, encoded by (SF2505) or (SF1860) or (SF1746).
Subsystem: syringate degradation

- oxaloacetate + H+ → pyruvate + CO2 in the cytosol. putative fused malic enzyme oxidoreductase; putative phosphotransacetylase, encoded by (SF2505) or (SF1860) or (SF1746).
Subsystem: protocatechuate degradation I (meta-cleavage pathway)

- H+ + oxalyl-CoA → CO2 + formyl-CoA in the cytosol. putative oxalyl-CoA decarboxylase, encoded by SF2440.
- formyl-CoA + oxalate ⇌ formate + oxalyl-CoA in the cytosol. formyl-CoA transferase, NAD(P)-binding, encoded by SF2441.
Subsystem: oxalate degradation II

- chorismate + L-glutamine ⇌ 4-amino-4-deoxychorismate + L-glutamate in the cytosol. aminodeoxychorismate synthase, subunit II, encoded by (SF1416) or (SF3379).
Subsystem: chloramphenicol biosynthesis

- (R)-pantothenate + ATP → H+ + (R)-4'-phosphopantothenate + ADP in the cytosol. pantothenate kinase, encoded by SF4052.
Subsystem: phosphopantothenate biosynthesis II

- (R)-pantothenate + ATP → H+ + (R)-4'-phosphopantothenate + ADP in the cytosol. pantothenate kinase, encoded by SF4052.
Subsystem: superpathway of coenzyme A biosynthesis III (mammals)

- phosphoenolpyruvate + hydrogencarbonate → phosphate + oxaloacetate in the cytosol. phosphoenolpyruvate carboxylase, encoded by SF4033.
Subsystem: Methanobacterium thermoautotrophicum biosynthetic metabolism

- phosphoenolpyruvate + hydrogencarbonate → phosphate + oxaloacetate in the cytosol. phosphoenolpyruvate carboxylase, encoded by SF4033.
- hydrogencarbonate + H+ ⇌ CO2 + H2O in the cytosol. carbonic anhydrase, encoded by SF0123.
Subsystem: CO2 fixation into oxaloacetate (anaplerotic)

- D-glucopyranose 6-phosphate ⇌ β-D-fructofuranose 6-phosphate in the cytosol. glucosephosphate isomerase, encoded by SF4180.
Subsystem: D-sorbitol biosynthesis I

- D-glucopyranose 6-phosphate ⇌ β-D-fructofuranose 6-phosphate in the cytosol. glucosephosphate isomerase, encoded by SF4180.
Subsystem: sucrose biosynthesis III

- α-D-glucopyranose 1-phosphate ⇌ D-glucopyranose 6-phosphate in the cytosol. phosphoglucomutase, encoded by SF0605.
- D-glucopyranose 6-phosphate ⇌ β-D-fructofuranose 6-phosphate in the cytosol. glucosephosphate isomerase, encoded by SF4180.
Subsystem: chitin biosynthesis

- 3-phospho-D-glycerate + NAD+ ⇌ H+ + 3-phosphooxypyruvate + NADH in the cytosol. D-3-phosphoglycerate dehydrogenase, encoded by SF2898.
- O-phospho-L-serine + 2-oxoglutarate ⇌ L-glutamate + 3-phosphooxypyruvate in the cytosol. 3-phosphoserine/phosphohydroxythreonine aminotransferase, encoded by SF0902.
Subsystem: L-cysteine biosynthesis IX (Trichomonas vaginalis)

- a CDP-diacylglycerol + sn-glycerol 3-phosphate → CMP + 1-(3-sn-phosphatidyl)-sn-glycerol 3-phosphate + H+ in the cytosol. phosphatidylglycerophosphate synthetase, encoded by SF1955.
- 1-(3-sn-phosphatidyl)-sn-glycerol 3-phosphate + H2O → an L-1-phosphatidyl-sn-glycerol + phosphate in the cytosol. phosphatidylglycerophosphatase B, encoded by (SF1282) or (SF0355).
Subsystem: cardiolipin biosynthesis II

- a CDP-diacylglycerol + sn-glycerol 3-phosphate → CMP + 1-(3-sn-phosphatidyl)-sn-glycerol 3-phosphate + H+ in the cytosol. phosphatidylglycerophosphate synthetase, encoded by SF1955.
- 1-(3-sn-phosphatidyl)-sn-glycerol 3-phosphate + H2O → an L-1-phosphatidyl-sn-glycerol + phosphate in the cytosol. phosphatidylglycerophosphatase B, encoded by (SF1282) or (SF0355).
Subsystem: phosphatidylglycerol biosynthesis II (non-plastidic)

- a CDP-diacylglycerol + sn-glycerol 3-phosphate → CMP + 1-(3-sn-phosphatidyl)-sn-glycerol 3-phosphate + H+ in the cytosol. phosphatidylglycerophosphate synthetase, encoded by SF1955.
- 1-(3-sn-phosphatidyl)-sn-glycerol 3-phosphate + H2O → an L-1-phosphatidyl-sn-glycerol + phosphate in the cytosol. phosphatidylglycerophosphatase B, encoded by (SF1282) or (SF0355).
Subsystem: phosphatidylglycerol biosynthesis I (plastidic)

- a CDP-diacylglycerol + sn-glycerol 3-phosphate → CMP + 1-(3-sn-phosphatidyl)-sn-glycerol 3-phosphate + H+ in the cytosol. phosphatidylglycerophosphate synthetase, encoded by SF1955.
- 1-(3-sn-phosphatidyl)-sn-glycerol 3-phosphate + H2O → an L-1-phosphatidyl-sn-glycerol + phosphate in the cytosol. phosphatidylglycerophosphatase B, encoded by (SF1282) or (SF0355).
Subsystem: cardiolipin biosynthesis III

- phosphate + acetyl-CoA ⇌ acetyl phosphate + CoA in the cytosol. putative fused malic enzyme oxidoreductase; putative phosphotransacetylase, encoded by (SF2505) or (SF2373).
Subsystem: sulfoacetaldehyde degradation I

- phosphate + acetyl-CoA ⇌ acetyl phosphate + CoA in the cytosol. putative fused malic enzyme oxidoreductase; putative phosphotransacetylase, encoded by (SF2505) or (SF2373).
Subsystem: sulfolactate degradation II

- a CDP-diacylglycerol + L-serine → CMP + a 3-sn-phosphatidyl-L-serine + H+ in the cytosol. phosphatidylserine synthase (CDP-diacylglycerol-serine O-phosphatidyltransferase), encoded by SF2647.
- a 3-sn-phosphatidyl-L-serine + H+ → an L-1-phosphatidylethanolamine + CO2 in the cytosol. phosphatidylserine decarboxylase, encoded by SF4318.
Subsystem: phosphatidylethanolamine biosynthesis I

- a CDP-diacylglycerol + L-serine → CMP + a 3-sn-phosphatidyl-L-serine + H+ in the cytosol. phosphatidylserine synthase (CDP-diacylglycerol-serine O-phosphatidyltransferase), encoded by SF2647.
Subsystem: superpathway of phospholipid biosynthesis II (plants)

- α-D-glucopyranose 1-phosphate ⇌ D-glucopyranose 6-phosphate in the cytosol. phosphoglucomutase, encoded by SF0605.
Subsystem: streptomycin biosynthesis

- α-D-glucopyranose 1-phosphate ⇌ D-glucopyranose 6-phosphate in the cytosol. phosphoglucomutase, encoded by SF0605.
- a maltodextrin + D-glucopyranose ⇌ a maltodextrin + maltose in the cytosol. 4-α-glucosyltransferase, encoded by SF3439.
Subsystem: starch degradation V

- α-D-glucopyranose 1-phosphate ⇌ D-glucopyranose 6-phosphate in the cytosol. phosphoglucomutase, encoded by SF0605.
Subsystem: CDP-6-deoxy-D-gulose biosynthesis

- a phosphatidylcholine + H2O → a 2-acyl-sn-glycero-3-phosphocholine + a fatty acid + H+ in the cytosol. outer membrane phospholipase A, encoded by SF3899.
Subsystem: phospholipases

- a phosphatidylcholine + H2O → a 2-acyl-sn-glycero-3-phosphocholine + a fatty acid + H+ in the cytosol. outer membrane phospholipase A, encoded by SF3899.
- a long-chain fatty acid + CoA + ATP → a long-chain fatty acyl-CoA + diphosphate + AMP in the cytosol. acyl-CoA synthetase (long-chain-fatty-acid--CoA ligase), encoded by SF1423.
Subsystem: phosphatidylcholine acyl editing

- H+ + prephenate ⇌ 3-phenyl-2-oxopropanoate + H2O + CO2 in the cytosol. fused chorismate mutase P; prephenate dehydratase, encoded by SF2659.
- L-tyrosine + 3-phenyl-2-oxopropanoate ⇌ 3-(4-hydroxyphenyl)pyruvate + L-phenylalanine in the cytosol. tyrosine aminotransferase, tyrosine-repressible, PLP-dependent, encoded by SF4151.
Subsystem: L-phenylalanine biosynthesis III (cytosolic, plants)

- prephenate + NAD+ → 3-(4-hydroxyphenyl)pyruvate + CO2 + NADH in the cytosol. fused chorismate mutase T; prephenate dehydrogenase, encoded by SF2660.
Subsystem: 3-dimethylallyl-4-hydroxybenzoate biosynthesis

- propanoate + ATP ⇌ propanoyl phosphate + ADP in the cytosol. propionate kinase/acetate kinase C, anaerobic, encoded by (SF2372) or (SF3155) or (SF1859).
Subsystem: (S)-propane-1,2-diol degradation

- ATP + D-ribose 5-phosphate ⇌ H+ + AMP + 5-phospho-α-D-ribose 1-diphosphate in the cytosol. phosphoribosylpyrophosphate synthase, encoded by SF1210.
Subsystem: PRPP biosynthesis

- 4-amino-2-methyl-5-(phosphooxymethyl)pyrimidine + ATP → 4-amino-2-methyl-5-(diphosphooxymethyl)pyrimidine + ADP in the cytosol. bifunctional hydroxy-methylpyrimidine kinase and hydroxy-phosphomethylpyrimidine kinase, encoded by SF2165.
Subsystem: 4-amino-2-methyl-5-diphosphomethylpyrimidine biosynthesis

- (S)-1-pyrroline-5-carboxylate + NAD(P)H + 2 H+ → L-proline + NAD(P)+ in the cytosol. pyrroline-5-carboxylate reductase, NAD(P)-binding, encoded by SF0322.
Subsystem: L-arginine degradation VI (arginase 2 pathway)

- (S)-1-pyrroline-5-carboxylate + NAD(P)H + 2 H+ → L-proline + NAD(P)+ in the cytosol. pyrroline-5-carboxylate reductase, NAD(P)-binding, encoded by SF0322.
Subsystem: L-proline biosynthesis III

- pyruvate + CoA + NAD+ → acetyl-CoA + CO2 + NADH in the cytosol. pyruvate dehydrogenase, d, encoded by (SF0112) or (SF0111).
- succinate + CoA + ATP ⇌ succinyl-CoA + ADP + phosphate in the cytosol. succinyl-CoA synthetase, encoded by (SF0568) or (SF0569).
Subsystem: pyruvate fermentation to acetate V

- pyruvate + CoA + NAD+ → acetyl-CoA + CO2 + NADH in the cytosol. pyruvate dehydrogenase, d, encoded by (SF0112) or (SF0111).
Subsystem: superpathway of glycolysis, pyruvate dehydrogenase, TCA, and glyoxylate bypass

- formate + acetyl-CoA ⇌ pyruvate + CoA in the cytosol. pyruvate formate-lyase 4/2-ketobutyrate formate-lyase, encoded by (SF0898) or (SF2641) or (SF3154).
Subsystem: reductive monocarboxylic acid cycle

- 2-iminosuccinate + glycerone phosphate → quinolinate + 2 H2O + phosphate in the cytosol. quinolinate synthase, subunit A, encoded by SF0554.
- 5-phospho-α-D-ribose 1-diphosphate + quinolinate + 2 H+ → CO2 + β-nicotinate D-ribonucleotide + diphosphate in the cytosol. quinolinate phosphoribosyltransferase, encoded by SF0106.
Subsystem: nicotine biosynthesis

- 2-iminosuccinate + glycerone phosphate → quinolinate + 2 H2O + phosphate in the cytosol. quinolinate synthase, subunit A, encoded by SF0554.
- 5-phospho-α-D-ribose 1-diphosphate + quinolinate + 2 H+ → CO2 + β-nicotinate D-ribonucleotide + diphosphate in the cytosol. quinolinate phosphoribosyltransferase, encoded by SF0106.
Subsystem: superpathway of nicotine biosynthesis

- L-methionine + a 2-oxo carboxylate ⇌ 4-(methylsulfanyl)-2-oxobutanoate + a proteinogenic amino acid in the cytosol. methionine aminotransferase, PLP-dependent, encoded by SF0515.
Subsystem: L-homomethionine biosynthesis

- L-methionine + a 2-oxo carboxylate ⇌ 4-(methylsulfanyl)-2-oxobutanoate + a proteinogenic amino acid in the cytosol. methionine aminotransferase, PLP-dependent, encoded by SF0515.
- 2 superoxide + 2 H+ → hydrogen peroxide + dioxygen in the cytosol. superoxide dismutase, Cu, Zn, encoded by (SF1684) or (SF3985) or (SF1673).
Subsystem: ethylene biosynthesis III (microbes)

- L-methionine + a 2-oxo carboxylate ⇌ 4-(methylsulfanyl)-2-oxobutanoate + a proteinogenic amino acid in the cytosol. methionine aminotransferase, PLP-dependent, encoded by SF0515.
Subsystem: dimethylsulfoniopropanoate biosynthesis III (algae and phytoplankton)

- acrylamide + H2O → ammonium + acrylate in the cytosol. Acrylamidase, encoded by (SF4339) or (SF0655).
Subsystem: acrylonitrile degradation I

- a menaquinol + fumarate ⇌ a menaquinone + succinate in the cytosol. fumarate reductase (anaerobic), encoded by (SF4311) or (SF4312) or (SF4310) or (SF4309).
- a menaquinone [cytosol] + 2 H+ [cytosol] + H2 [extracellular] ⇌ a menaquinol [cytosol] + 2 H+ [extracellular]. hydrogen:menaquinone oxidoreductase, encoded by (SF3041) or (SF3042) or (SF3044) or (SF3043).
Subsystem: hydrogen to fumarate electron transfer

- a menaquinol + fumarate ⇌ a menaquinone + succinate in the cytosol. fumarate reductase (anaerobic), encoded by (SF4311) or (SF4312) or (SF4310) or (SF4309).
Subsystem: NADH to fumarate electron transfer

- a menaquinol + fumarate ⇌ a menaquinone + succinate in the cytosol. fumarate reductase (anaerobic), encoded by (SF4311) or (SF4312) or (SF4310) or (SF4309).
- a menaquinone + sn-glycerol 3-phosphate → a menaquinol + glycerone phosphate in the cytosol. sn-glycerol-3-phosphate dehydrogenase, aerobic, FAD/NAD(P)-binding, encoded by (SF2325) or (SF3448) or (SF2323).
Subsystem: glycerol-3-phosphate to fumarate electron transfer

- riboflavin + ATP → FMN + ADP + H+ in the cytosol. bifunctional riboflavin kinase and FAD synthetase, encoded by SF0021.
Subsystem: roseoflavin biosynthesis

- D-ribofuranose + ATP → D-ribofuranose 5-phosphate + ADP + H+ in the cytosol. ribokinase, encoded by SF3835.
Subsystem: ribose phosphorylation

- L-ribulose + ATP → H+ + L-ribulose 5-phosphate + ADP in the cytosol. L-ribulokinase, encoded by SF0058.
- L-ribulose 5-phosphate ⇌ D-xylulose 5-phosphate in the cytosol. L-ribulose-5-phosphate 4-epimerase, encoded by (SF4353) or (SF0056).
Subsystem: L-arabinose degradation I

- O-ureido-L-homoserine + L-aspartate + ATP → H+ + canavaninosuccinate + AMP + diphosphate in the cytosol. argininosuccinate synthetase, encoded by SF3213.
- canavaninosuccinate → L-canavanine + fumarate in the cytosol. argininosuccinate lyase, encoded by SF4037.
Subsystem: canavanine biosynthesis

- (3E)-2-chloro-5-oxohex-3-enedioate + H+ → (3E)-5-chloro-2-oxopent-3-enoate + CO2 in the cytosol. 2-oxo-hepta-3-ene-1,7-dioic acid hydratase, encoded by SF4380.
Subsystem: 4-chloronitrobenzene degradation

- (+)-7-epi-jasmonoyl-CoA + H2O → H+ + (+)-7-epi-jasmonate + CoA in the cytosol. acyl-CoA thioesterase II, encoded by (SF0397) or (SF0561).
Subsystem: jasmonic acid biosynthesis

- L-phenylalanine + 2-oxoglutarate ⇌ 3-phenyl-2-oxopropanoate + L-glutamate in the cytosol. tyrosine aminotransferase, tyrosine-repressible, PLP-dependent, encoded by (SF4151) or (SF0925).
Subsystem: L-phenylalanine degradation IV (mammalian, via side chain)

- L-phenylalanine + 2-oxoglutarate ⇌ 3-phenyl-2-oxopropanoate + L-glutamate in the cytosol. tyrosine aminotransferase, tyrosine-repressible, PLP-dependent, encoded by (SF4151) or (SF0925).
- 2-phenylethanol + NAD+ ⇌ H+ + phenylacetaldehyde + NADH in the cytosol. fused acetaldehyde-CoA dehydrogenase; iron-dependent alcohol dehydrogenase; pyruvate-formate lyase deactivase, encoded by (SF1240) or (SF1747) or (SF3627).
Subsystem: L-phenylalanine degradation III

- L-phenylalanine + 2-oxoglutarate ⇌ 3-phenyl-2-oxopropanoate + L-glutamate in the cytosol. tyrosine aminotransferase, tyrosine-repressible, PLP-dependent, encoded by (SF4151) or (SF0925).
Subsystem: L-phenylalanine degradation II (anaerobic)

- L-phenylalanine + 2-oxoglutarate ⇌ 3-phenyl-2-oxopropanoate + L-glutamate in the cytosol. tyrosine aminotransferase, tyrosine-repressible, PLP-dependent, encoded by (SF4151) or (SF0925).
Subsystem: L-phenylalanine degradation VI (Stickland reaction)

- 1D-myo-inositol 4-monophosphate + H2O → myo-inositol + phosphate in the cytosol. inositol monophosphatase, encoded by (SF2580) or (SF1006).
Subsystem: D-myo-inositol (1,4,5)-trisphosphate degradation

- benzylbenzoate + H2O ⇌ H+ + benzoate + benzyl alcohol in the cytosol. carboxylesterase of pimeloyl-CoA synthesis, encoded by SF3435.
Subsystem: benzoate biosynthesis I (CoA-dependent, beta-oxidative)

- benzylbenzoate + H2O ⇌ H+ + benzoate + benzyl alcohol in the cytosol. carboxylesterase of pimeloyl-CoA synthesis, encoded by SF3435.
Subsystem: salicortin biosynthesis

- 8-oxo-dGTP + H2O → H+ + 8-oxo-dGMP + diphosphate in the cytosol. nucleoside triphosphate pyrophosphohydrolase, marked preference for dGTP, encoded by SF0096.
- 8-oxo-GTP + H2O → H+ + 8-oxo-GMP + diphosphate in the cytosol. nucleoside triphosphate pyrophosphohydrolase, marked preference for dGTP, encoded by SF0096.
Subsystem: 8-oxo-(d)GTP detoxification I

- a pimeloyl-[acp] + L-alanine + H+ → (8S)-8-amino-7-oxononanoate + CO2 + a soluble [acyl-carrier protein] in the cytosol. Putative 8-amino-7-oxononanoate synthase, encoded by (SF0726) or (SF3025).
Subsystem: 8-amino-7-oxononanoate biosynthesis IV

- a pimeloyl-[acp] + L-alanine + H+ → (8S)-8-amino-7-oxononanoate + CO2 + a soluble [acyl-carrier protein] in the cytosol. Putative 8-amino-7-oxononanoate synthase, encoded by (SF0726) or (SF3025).
Subsystem: 8-amino-7-oxononanoate biosynthesis II

- pyruvate + H2O + a ubiquinone → CO2 + an ubiquinol + acetate in the cytosol. pyruvate dehydrogenase (pyruvate oxidase), thiamin-dependent, FAD-binding, encoded by SF0826.
- 2 an ubiquinol [cytosol] + dioxygen [cytosol] + 4 H+ [cytosol] → 2 a ubiquinone [cytosol] + 4 H+ [extracellular] + 2 H2O [cytosol]. cytochrome bd-II oxidase, encoded by (SF0981) or (SF0563) or (SF3273) or (SF0980) or (SF0564).
Subsystem: pyruvate to cytochrome bd oxidase electron transfer

- pyruvate + H2O + a ubiquinone → CO2 + an ubiquinol + acetate in the cytosol. pyruvate dehydrogenase (pyruvate oxidase), thiamin-dependent, FAD-binding, encoded by SF0826.
Subsystem: pyruvate to cytochrome bo oxidase electron transfer